Pathway: Microbial metabolism in diverse environments - Amphiura filiformis
KEGG pathway afil01120
Organism: Amphiura filiformis (Eukaryotes > Animals > other Deuterostomes > Echinoderms)
Derived from the reference map by orthology, which does not show that the pathway is active here.
Only part of this genome's gene assignments is listed here.
Class: Pathway map

## Pentose phosphate pathway (Pentose phosphate cycle) (module M00004, complete in this genome)
Step 1: beta-D-Glucose 6-phosphate <=> D-Glucono-1,5-lactone 6-phosphate. beta-D-Glucose 6-phosphate + NADP+ <=> D-Glucono-1,5-lactone 6-phosphate + NADPH + H+ (R02736, EC 1.1.1.363, 1.1.1.49). Catalysed by glucose-6-phosphate 1-dehydrogenase: 140139725. Alternatively: beta-D-Glucose 6-phosphate + NAD+ <=> D-Glucono-1,5-lactone 6-phosphate + NADH + H+ (R10907, EC 1.1.1.363). Catalysed by glucose-6-phosphate 1-dehydrogenase: 140139725.
Step 2: D-Glucono-1,5-lactone 6-phosphate <=> 6-Phospho-D-gluconate. D-Glucono-1,5-lactone 6-phosphate + H2O <=> 6-Phospho-D-gluconate (R02035, EC 3.1.1.31). Catalysed by 6-phosphogluconolactonase: 140135733.
Step 3: 6-Phospho-D-gluconate <=> D-Ribulose 5-phosphate. 6-Phospho-D-gluconate + NADP+ <=> D-Ribulose 5-phosphate + CO2 + NADPH + H+ (R01528, EC 1.1.1.44). Catalysed by 6-phosphogluconate dehydrogenase: 140157212. Alternatively: 6-Phospho-D-gluconate + NAD+ <=> D-Ribulose 5-phosphate + CO2 + NADH + H+ (R10221, EC 1.1.1.343). Catalysed by 6-phosphogluconate dehydrogenase: 140157212.
Step 4: D-Ribulose 5-phosphate <=> D-Xylulose 5-phosphate (R01529, EC 5.1.3.1). Catalysed by ribulose-phosphate 3-epimerase: 140145027.
Step 5: From the product of step 3: D-Ribulose 5-phosphate <=> D-Ribose 5-phosphate. D-Ribose 5-phosphate <=> D-Ribulose 5-phosphate (R01056, EC 5.3.1.6). Catalysed by ribose 5-phosphate isomerase A: 140162940.
Step 6: D-Ribose 5-phosphate + D-Xylulose 5-phosphate <=> Sedoheptulose 7-phosphate + D-Glyceraldehyde 3-phosphate. Sedoheptulose 7-phosphate + D-Glyceraldehyde 3-phosphate <=> D-Ribose 5-phosphate + D-Xylulose 5-phosphate (R01641, EC 2.2.1.1). Catalysed by transketolase: 140149154.
Step 7: Sedoheptulose 7-phosphate + D-Glyceraldehyde 3-phosphate <=> D-Erythrose 4-phosphate + D-Fructose 6-phosphate (R08575, EC 2.2.1.2). Catalysed by transaldolase: 140166415.
Step 8: D-Erythrose 4-phosphate + D-Xylulose 5-phosphate <=> D-Fructose 6-phosphate + D-Glyceraldehyde 3-phosphate. D-Fructose 6-phosphate + D-Glyceraldehyde 3-phosphate <=> D-Erythrose 4-phosphate + D-Xylulose 5-phosphate (R01067, EC 2.2.1.1). Catalysed by transketolase: 140149154.
Step 9: D-Fructose 6-phosphate <=> alpha-D-Glucose 6-phosphate. alpha-D-Glucose 6-phosphate <=> D-Fructose 6-phosphate (R13199, EC 5.3.1.9). Catalysed by glucose-6-phosphate isomerase: 140135891.
Step 10: alpha-D-Glucose 6-phosphate <=> beta-D-Glucose 6-phosphate (R02739, EC 5.1.3.15, 5.3.1.9). Catalysed by glucose-6-phosphate 1-epimerase: 140159395; glucose-6-phosphate isomerase: 140135891.

## Reductive pentose phosphate cycle (Calvin cycle) (module M00165, partly present)
Step 1: CO2 + D-Ribulose 1,5-bisphosphate <=> 3-Phospho-D-glycerate. Reaction R00024.
Step 2: 3-Phospho-D-glycerate <=> 3-Phospho-D-glyceroyl phosphate. ATP + 3-Phospho-D-glycerate <=> ADP + 3-Phospho-D-glyceroyl phosphate (R01512, EC 2.7.2.3). Catalysed by phosphoglycerate kinase: 140160825.
Step 3: 3-Phospho-D-glyceroyl phosphate <=> D-Glyceraldehyde 3-phosphate. Reaction R01061 or R01063.
Step 4: D-Glyceraldehyde 3-phosphate <=> Glycerone phosphate (R01015, EC 5.3.1.1). Catalysed by triosephosphate isomerase (TIM): 140157387.
Step 5: D-Glyceraldehyde 3-phosphate + Glycerone phosphate <=> D-Fructose 1,6-bisphosphate. D-Fructose 1,6-bisphosphate <=> Glycerone phosphate + D-Glyceraldehyde 3-phosphate (R01068, EC 4.1.2.13). Catalysed by fructose-bisphosphate aldolase, class I: 140155538.
Step 6: D-Fructose 1,6-bisphosphate <=> D-Fructose 6-phosphate. Reaction R00762.
Step 7: D-Fructose 6-phosphate + D-Glyceraldehyde 3-phosphate <=> D-Erythrose 4-phosphate + D-Xylulose 5-phosphate. Reaction R01067 (140149154), as in step 8 of module M00004.
Step 8: D-Erythrose 4-phosphate + Glycerone phosphate <=> Sedoheptulose 1,7-bisphosphate. Sedoheptulose 1,7-bisphosphate <=> Glycerone phosphate + D-Erythrose 4-phosphate (R01829, EC 4.1.2.13). Catalysed by fructose-bisphosphate aldolase, class I: 140155538.
Step 9: From the product of step 7: D-Erythrose 4-phosphate + D-Fructose 6-phosphate <=> Sedoheptulose 7-phosphate + D-Glyceraldehyde 3-phosphate. Reaction R08575 (140166415), as in step 7 of module M00004.
Step 10: From the product of step 8: Sedoheptulose 1,7-bisphosphate <=> Sedoheptulose 7-phosphate. Reaction R01845.
Step 11: Sedoheptulose 7-phosphate + D-Glyceraldehyde 3-phosphate <=> D-Ribose 5-phosphate + D-Xylulose 5-phosphate. Reaction R01641 (140149154), as in step 6 of module M00004.
Step 12: D-Ribose 5-phosphate <=> D-Ribulose 5-phosphate. Reaction R01056 (140162940), as in step 5 of module M00004.
Step 13: From the product of step 11: D-Xylulose 5-phosphate <=> D-Ribulose 5-phosphate. Reaction R01529 (140145027), as in step 4 of module M00004.
Step 14: D-Ribulose 5-phosphate <=> D-Ribulose 1,5-bisphosphate. Reaction R01523.

## Further reactions
- Acetyl-CoA <=> Malonyl-CoA. ATP + Acetyl-CoA + HCO3- <=> ADP + Orthophosphate + Malonyl-CoA (R00742, EC 6.4.1.2). Catalysed by acetyl-CoA carboxylase / biotin carboxylase 1: 140139178.
- 3-Hydroxypropionyl-CoA <=> Propenoyl-CoA. 3-Hydroxypropionyl-CoA <=> Propenoyl-CoA + H2O (R03045, EC 4.2.1.17). Catalysed by enoyl-CoA hydratase: 140137909; enoyl-CoA hydratase / 3-hydroxyacyl-CoA dehydrogenase / 3,2-trans-enoyl-CoA isomerase: 140159304; enoyl-CoA hydratase / long-chain 3-hydroxyacyl-CoA dehydrogenase: 140166382.
- Propanoyl-CoA <=> (S)-Methylmalonyl-CoA. ATP + Propanoyl-CoA + HCO3- <=> ADP + Orthophosphate + (S)-Methylmalonyl-CoA (R01859, EC 6.4.1.3). Catalysed by propionyl-CoA carboxylase alpha subunit: 140156085; propionyl-CoA carboxylase beta subunit: 140155169.
- (R)-Methylmalonyl-CoA <=> Succinyl-CoA (R00833, EC 5.4.99.2). Catalysed by methylmalonyl-CoA mutase: 140151346.
- Succinate <=> Fumarate. Quinone + Succinate <=> Hydroquinone + Fumarate (R02164, EC 1.3.5.1). Catalysed by succinate dehydrogenase (ubiquinone) flavoprotein subunit: 140162615; succinate dehydrogenase (ubiquinone) iron-sulfur subunit: 140156728; succinate dehydrogenase (ubiquinone) membrane anchor subunit: 140170192.
- Fumarate <=> (S)-Malate. (S)-Malate <=> Fumarate + H2O (R01082, EC 4.2.1.2). Catalysed by fumarate hydratase, class I: 140152903; fumarate hydratase, class II: 140146148.
- Crotonoyl-CoA <=> (S)-3-Hydroxybutanoyl-CoA. (S)-3-Hydroxybutanoyl-CoA <=> Crotonoyl-CoA + H2O (R03026, EC 4.2.1.17). Catalysed by enoyl-CoA hydratase: 140137909; enoyl-CoA hydratase / 3-hydroxyacyl-CoA dehydrogenase / 3,2-trans-enoyl-CoA isomerase: 140159304; enoyl-CoA hydratase / long-chain 3-hydroxyacyl-CoA dehydrogenase: 140166382.
- (S)-3-Hydroxybutanoyl-CoA <=> Acetoacetyl-CoA. (S)-3-Hydroxybutanoyl-CoA + NAD+ <=> Acetoacetyl-CoA + NADH + H+ (R01975, EC 1.1.1.35). Catalysed by 3-hydroxyacyl-CoA dehydrogenase: 140171435; enoyl-CoA hydratase / 3-hydroxyacyl-CoA dehydrogenase / 3,2-trans-enoyl-CoA isomerase: 140159304.
- Acetoacetyl-CoA <=> Acetyl-CoA. 2 Acetyl-CoA <=> CoA + Acetoacetyl-CoA (R00238, EC 2.3.1.9). Catalysed by acetyl-CoA C-acetyltransferase: 140140939, 140141117.
- Pyruvate <=> Oxaloacetate. ATP + Pyruvate + HCO3- <=> ADP + Orthophosphate + Oxaloacetate (R00344, EC 6.4.1.1). Catalysed by pyruvate carboxylase: 140152853.
- Oxaloacetate <=> (S)-Malate. (S)-Malate + NAD+ <=> Oxaloacetate + NADH + H+ (R00342, EC 1.1.1.37). Catalysed by malate dehydrogenase: 140135544.
- 2-Oxoglutarate <=> Isocitrate. Isocitrate + NADP+ <=> 2-Oxoglutarate + CO2 + NADPH + H+ (R00267, EC 1.1.1.42). Catalysed by isocitrate dehydrogenase: 140150577.
- Oxaloacetate + Acetyl-CoA <=> Citrate. Citrate + CoA <=> Acetyl-CoA + H2O + Oxaloacetate (R00351, EC 2.3.3.1). Catalysed by citrate synthase: 140150495.
- Isocitrate <=> Oxalosuccinate. Isocitrate + NADP+ <=> Oxalosuccinate + NADPH + H+ (R01899, EC 1.1.1.42). Catalysed by isocitrate dehydrogenase: 140150577.
- Oxalosuccinate <=> 2-Oxoglutarate. Oxalosuccinate <=> 2-Oxoglutarate + CO2 (R00268, EC 1.1.1.42). Catalysed by isocitrate dehydrogenase: 140150577.
- 2-Oxoglutarate <=> L-Glutamate. L-Glutamate + NADP+ + H2O <=> 2-Oxoglutarate + Ammonia + NADPH + H+ (R00248, EC 1.4.1.3). Catalysed by glutamate dehydrogenase (NAD(P)+): 140171737.
- Glutaryl-CoA <=> Crotonoyl-CoA. Glutaryl-CoA + Electron-transferring flavoprotein <=> Crotonoyl-CoA + Reduced electron-transferring flavoprotein + CO2 (R02488, EC 1.3.8.6). Catalysed by glutaryl-CoA dehydrogenase: 140146126.
- L-2-Aminoadipate <=> 2-Oxoadipate. L-2-Aminoadipate + 2-Oxoglutarate <=> 2-Oxoadipate + L-Glutamate (R01939, EC 2.6.1.39). Catalysed by kynurenine/2-aminoadipate aminotransferase: 140161012.
- L-Serine <=> Hydroxypyruvate. L-Serine + Glyoxylate <=> Hydroxypyruvate + Glycine (R00588, EC 2.6.1.45). Catalysed by alanine-glyoxylate transaminase / serine-glyoxylate transaminase / serine-pyruvate transaminase: 140157332.
- Hydroxypyruvate <=> D-Glycerate. D-Glycerate + NAD+ <=> Hydroxypyruvate + NADH + H+ (R01388, EC 1.1.1.81). Catalysed by glyoxylate/hydroxypyruvate reductase: 140158832.
- D-Glycerate <=> 2-Phospho-D-glycerate. D-Glycerate + ATP <=> 2-Phospho-D-glycerate + ADP (R08572, EC 2.7.1.165). Catalysed by glycerate 2-kinase: 140147879.
- 2-Phospho-D-glycerate <=> Phosphoenolpyruvate. 2-Phospho-D-glycerate <=> Phosphoenolpyruvate + H2O (R00658, EC 4.2.1.11). Catalysed by enolase 1/2/3: 140157023.
- 5-Carboxy-2-pentenoyl-CoA <=> (3S)-3-Hydroxyadipyl-CoA. 5-Carboxy-2-pentenoyl-CoA + H2O <=> (3S)-3-Hydroxyadipyl-CoA (R06942, EC 4.2.1.17). Catalysed by enoyl-CoA hydratase: 140137909; enoyl-CoA hydratase / 3-hydroxyacyl-CoA dehydrogenase / 3,2-trans-enoyl-CoA isomerase: 140159304; enoyl-CoA hydratase / long-chain 3-hydroxyacyl-CoA dehydrogenase: 140166382.
- (3S)-3-Hydroxyadipyl-CoA <=> 3-Oxoadipyl-CoA. (3S)-3-Hydroxyadipyl-CoA + NAD+ <=> 3-Oxoadipyl-CoA + NADH + H+ (R06941, EC 1.1.1.35). Catalysed by 3-hydroxyacyl-CoA dehydrogenase: 140171435; enoyl-CoA hydratase / 3-hydroxyacyl-CoA dehydrogenase / 3,2-trans-enoyl-CoA isomerase: 140159304.
- Oxaloacetate <=> L-Aspartate. L-Aspartate + 2-Oxoglutarate <=> Oxaloacetate + L-Glutamate (R00355, EC 2.6.1.1). Catalysed by aspartate aminotransferase, cytoplasmic: 140162523; aspartate aminotransferase, mitochondrial: 140135802.
- Pyruvate <=> L-Alanine. L-Alanine + 2-Oxoglutarate <=> Pyruvate + L-Glutamate (R00258, EC 2.6.1.2). Catalysed by alanine transaminase: 140146607.
- Acetate <=> Acetyl-CoA. ATP + Acetate + CoA <=> AMP + Diphosphate + Acetyl-CoA (R00235, EC 6.2.1.1). Catalysed by acetyl-CoA synthetase: 140165965.
- Formate + Tetrahydrofolate <=> 10-Formyltetrahydrofolate. Tetrahydrofolate + Formate + ATP <=> ADP + Orthophosphate + 10-Formyltetrahydrofolate (R00943, EC 6.3.4.3). Catalysed by methylenetetrahydrofolate dehydrogenase (NADP+) / methenyltetrahydrofolate cyclohydrolase / formyltetrahydrofolate synthetase: 140153732.
- 10-Formyltetrahydrofolate <=> 5,10-Methenyltetrahydrofolate. 5,10-Methenyltetrahydrofolate + H2O <=> 10-Formyltetrahydrofolate + H+ (R01655, EC 3.5.4.9). Catalysed by methylenetetrahydrofolate dehydrogenase (NADP+) / methenyltetrahydrofolate cyclohydrolase / formyltetrahydrofolate synthetase: 140153732.
- 5,10-Methenyltetrahydrofolate <=> 5,10-Methylenetetrahydrofolate. 5,10-Methylenetetrahydrofolate + NADP+ <=> 5,10-Methenyltetrahydrofolate + NADPH (R01220, EC 1.5.1.5). Catalysed by methylenetetrahydrofolate dehydrogenase (NADP+) / methenyltetrahydrofolate cyclohydrolase / formyltetrahydrofolate synthetase: 140153732.
- (2R)-3-Sulfolactate <=> 3-Sulfopyruvate. (2R)-3-Sulfolactate + NAD+ <=> 3-Sulfopyruvate + NADH + H+ (R07136, EC 1.1.1.37). Catalysed by malate dehydrogenase: 140135544.
- 3-Oxopropanoate <=> Acetyl-CoA. 3-Oxopropanoate + CoA + NAD+ <=> Acetyl-CoA + CO2 + NADH + H+ (R00705, EC 1.2.1.18, 1.2.1.27). Catalysed by malonate-semialdehyde dehydrogenase (acetylating) / methylmalonate-semialdehyde dehydrogenase: 140152801.
- 3-Oxopropanoate <=> Acetyl-CoA. 3-Oxopropanoate + CoA + NADP+ <=> Acetyl-CoA + CO2 + NADPH + H+ (R00706, EC 1.2.1.18). Catalysed by malonate-semialdehyde dehydrogenase (acetylating) / methylmalonate-semialdehyde dehydrogenase: 140152801.
- D-Fructose 6-phosphate <=> D-Fructose 1,6-bisphosphate. ATP + D-Fructose 6-phosphate <=> ADP + D-Fructose 1,6-bisphosphate (R00756, EC 2.7.1.11). Catalysed by 6-phosphofructokinase 1: 140158734.
- Sulfate <=> Adenylyl sulfate. ATP + Sulfate <=> Diphosphate + Adenylyl sulfate (R00529, EC 2.7.7.4). Catalysed by 3'-phosphoadenosine 5'-phosphosulfate synthase: 140171814.
- Adenylyl sulfate <=> 3'-Phosphoadenylyl sulfate. ATP + Adenylyl sulfate <=> ADP + 3'-Phosphoadenylyl sulfate (R00509, EC 2.7.1.25). Catalysed by 3'-phosphoadenosine 5'-phosphosulfate synthase: 140171814.
- Acetaldehyde <=> Acetate. Acetaldehyde + NAD+ + H2O <=> Acetate + NADH + H+ (R00710, EC 1.2.1.3). Catalysed by aldehyde dehydrogenase (NAD+): 140137791, 140165712; aldehyde dehydrogenase family 9 member A1: 140166571; aldehyde dehydrogenase family 7 member A1: 140171901.
- Ethylene oxide <=> Ethylene glycol. Ethylene oxide + H2O <=> Ethylene glycol (R05842, EC 3.3.2.10). Catalysed by soluble epoxide hydrolase / lipid-phosphate phosphatase: 140160500.
- Glycolate <=> Glyoxylate. Glycolate + NADP+ <=> Glyoxylate + NADPH + H+ (R00465, EC 1.1.1.79). Catalysed by glyoxylate/hydroxypyruvate reductase: 140158832.
- Glycolate <=> Glyoxylate. Glycolate + Oxygen <=> Glyoxylate + Hydrogen peroxide (R00475, EC 1.1.3.15). Catalysed by (S)-2-hydroxy-acid oxidase: 140139696, 140150821, 140150832, 140150912, 140152331.
- Succinate <=> Succinyl-CoA. ITP + Succinate + CoA <=> IDP + Orthophosphate + Succinyl-CoA (R00727, EC 6.2.1.4). Catalysed by succinyl-CoA synthetase alpha subunit: 140147944.
- Pyruvate <=> Phosphoenolpyruvate. ATP + Pyruvate <=> ADP + Phosphoenolpyruvate (R00200, EC 2.7.1.40). Catalysed by pyruvate kinase: 140142447.
- Pyruvate <=> Acetyl-CoA. Pyruvate + CoA + NAD+ <=> Acetyl-CoA + CO2 + NADH + H+ (R00209, EC 1.2.1.104). Catalysed by pyruvate dehydrogenase E1 component subunit beta: 140149052; dihydrolipoyl dehydrogenase: 140148441; pyruvate dehydrogenase E2 component (dihydrolipoyllysine-residue acetyltransferase): 140148722.
- Succinate semialdehyde <=> Succinate. Succinate semialdehyde + NAD+ + H2O <=> Succinate + NADH + H+ (R00713, EC 1.2.1.24). Catalysed by succinate-semialdehyde dehydrogenase: 140148352.
- L-Glutamate <=> L-Glutamine. 2 L-Glutamate + NAD+ <=> L-Glutamine + 2-Oxoglutarate + NADH + H+ (R00093, EC 1.4.1.14). Catalysed by glutamate synthase (NADH): 140157567.
- L-Glutamate <=> 2-Oxoglutarate. L-Glutamate + NAD+ + H2O <=> 2-Oxoglutarate + Ammonia + NADH + H+ (R00243, EC 1.4.1.3). Catalysed by glutamate dehydrogenase (NAD(P)+): 140171737.
- 2-Oxoglutarate <=> Succinyl-CoA. 2-Oxoglutarate + CoA + NAD+ <=> Succinyl-CoA + CO2 + NADH + H+ (R08549, EC 1.2.1.105). Catalysed by 2-oxoglutarate dehydrogenase E1 component: 140171145; dihydrolipoyl dehydrogenase: 140148441; 2-oxoglutarate dehydrogenase E2 component (dihydrolipoamide succinyltransferase): 140153087.
- L-Glutamate <=> 4-Aminobutanoate. L-Glutamate <=> 4-Aminobutanoate + CO2 (R00261, EC 4.1.1.15). Catalysed by glutamate decarboxylase: 140142764.
- 4-Aminobutanoate <=> Succinate semialdehyde. 4-Aminobutanoate + 2-Oxoglutarate <=> Succinate semialdehyde + L-Glutamate (R01648, EC 2.6.1.19). Catalysed by 4-aminobutyrate aminotransferase / (S)-3-amino-2-methylpropionate transaminase: 140152521.
- L-Glutamate <=> L-Glutamyl-tRNA(Glu). tRNA(Glu) + L-Glutamate + ATP <=> L-Glutamyl-tRNA(Glu) + Diphosphate + AMP (R05578, EC 6.1.1.17). Catalysed by glutamyl-tRNA synthetase: 140155229; bifunctional glutamyl/prolyl-tRNA synthetase: 140141070.
- (S)-4-Amino-5-oxopentanoate <=> 5-Aminolevulinate. 5-Aminolevulinate <=> (S)-4-Amino-5-oxopentanoate (R02272, EC 5.4.3.8). Catalysed by glutamate-1-semialdehyde 2,1-aminomutase: 140163919.
- 5-Aminolevulinate <=> Porphobilinogen. 2 5-Aminolevulinate <=> Porphobilinogen + 2 H2O (R00036, EC 4.2.1.24). Catalysed by porphobilinogen synthase: 140165702.
- Porphobilinogen <=> Hydroxymethylbilane. 4 Porphobilinogen + H2O <=> Hydroxymethylbilane + 4 Ammonia (R00084, EC 2.5.1.61). Catalysed by hydroxymethylbilane synthase: 140169997.
- Hydroxymethylbilane <=> Uroporphyrinogen III. Hydroxymethylbilane <=> Uroporphyrinogen III + H2O (R03165, EC 4.2.1.75). Catalysed by uroporphyrinogen-III synthase: 140151424.
- 3-Phospho-D-glycerate <=> 3-Phosphonooxypyruvate. 3-Phospho-D-glycerate + NAD+ <=> 3-Phosphonooxypyruvate + NADH + H+ (R01513, EC 1.1.1.95). Catalysed by D-3-phosphoglycerate dehydrogenase / 2-oxoglutarate reductase: 140151102.
- D-Ribose 5-phosphate <=> 5-Phospho-alpha-D-ribose 1-diphosphate. ATP + D-Ribose 5-phosphate <=> AMP + 5-Phospho-alpha-D-ribose 1-diphosphate (R01049, EC 2.7.6.1). Catalysed by ribose-phosphate pyrophosphokinase: 140160981.
- L-2-Aminoadipate 6-semialdehyde <=> L-2-Aminoadipate. L-2-Aminoadipate 6-semialdehyde + NAD+ + H2O <=> L-2-Aminoadipate + NADH + H+ (R03102, EC 1.2.1.31). Catalysed by aldehyde dehydrogenase family 7 member A1: 140171901.
- L-2-Aminoadipate 6-semialdehyde <=> L-2-Aminoadipate. L-2-Aminoadipate 6-semialdehyde + NADP+ + H2O <=> L-2-Aminoadipate + NADPH + H+ (R03103, EC 1.2.1.31). Catalysed by aldehyde dehydrogenase family 7 member A1: 140171901.
- Hydrogen sulfide + O-Acetyl-L-serine <=> Acetate + L-Cysteine. O-Acetyl-L-serine + Hydrogen sulfide <=> L-Cysteine + Acetate (R00897, EC 2.5.1.47). Catalysed by cysteine synthase: 140153258.
- 2-Phospho-D-glycerate <=> 3-Phospho-D-glycerate (R01518, EC 5.4.2.12). Catalysed by 2,3-bisphosphoglycerate-independent phosphoglycerate mutase: 140149012, 140163272.
- alpha-D-Glucose 6-phosphate <=> beta-D-Fructose 6-phosphate (R02740, EC 5.3.1.9). Catalysed by glucose-6-phosphate isomerase: 140135891.
- Homogentisate <=> 4-Maleylacetoacetate. Homogentisate + Oxygen <=> 4-Maleylacetoacetate (R02519, EC 1.13.11.5). Catalysed by homogentisate 1,2-dioxygenase: 140157785.
- 4-Maleylacetoacetate <=> 4-Fumarylacetoacetate (R03181, EC 5.2.1.2). Catalysed by maleylacetoacetate isomerase: 140159583.
- 3-Fumarylpyruvate <=> Fumarate + Pyruvate. 3-Fumarylpyruvate + H2O <=> Fumarate + Pyruvate (R01085, EC 3.7.1.5). Catalysed by acylpyruvate hydrolase: 140147953.
- S-(Hydroxymethyl)glutathione <=> S-Formylglutathione. S-(Hydroxymethyl)glutathione + NAD+ <=> S-Formylglutathione + NADH + H+ (R06983, EC 1.1.1.284). Catalysed by S-(hydroxymethyl)glutathione dehydrogenase / alcohol dehydrogenase: 140171712.
- S-Formylglutathione <=> Formate. S-Formylglutathione + H2O <=> Formate + Glutathione (R00527, EC 3.1.2.12). Catalysed by S-formylglutathione hydrolase: 140156081.
- 5-Methyltetrahydrofolate <=> 5,10-Methylenetetrahydrofolate. 5-Methyltetrahydrofolate + NADP+ <=> 5,10-Methylenetetrahydrofolate + NADPH + H+ (R01224, EC 1.5.1.53). Catalysed by methylenetetrahydrofolate reductase (NADPH): 140167885.
- Xanthine <=> Urate. Xanthine + NAD+ + H2O <=> Urate + NADH + H+ (R02103, EC 1.17.1.4). Catalysed by xanthine dehydrogenase/oxidase: 140149659, 140150098, 140167845, 140168668.
- Urate <=> 5-Hydroxyisourate. Urate + Oxygen + H2O <=> 5-Hydroxyisourate + Hydrogen peroxide (R02106, EC 1.7.3.3). Catalysed by urate oxidase: 140166567.
- 5-Hydroxyisourate <=> 5-Hydroxy-2-oxo-4-ureido-2,5-dihydro-1H-imidazole-5-carboxylate. 5-Hydroxyisourate + H2O <=> 5-Hydroxy-2-oxo-4-ureido-2,5-dihydro-1H-imidazole-5-carboxylate (R06601, EC 3.5.2.17). Catalysed by 5-hydroxyisourate hydrolase: 140160719.
- Allantoate <=> (S)-Ureidoglycolate + Urea. Allantoate + H2O <=> (S)-Ureidoglycolate + Urea (R02422, EC 3.5.3.4). Catalysed by allantoicase: 140148770.
- Urea <=> HCO3- + Ammonia. Urea + 2 H2O <=> HCO3- + 2 Ammonia (R13420, EC 3.5.1.5). Catalysed by urease: 140160762.
- Ammonia <=> L-Glutamine. ATP + L-Glutamate + Ammonia <=> ADP + Orthophosphate + L-Glutamine (R00253, EC 6.3.1.2). Catalysed by glutamine synthetase: 140138078, 140162747.
- 1,3,7-Trimethyluric acid <=> 3,6,8-Trimethylallantoin. 1,3,7-Trimethyluric acid + Oxygen + 2 H2O <=> 3,6,8-Trimethylallantoin + CO2 + Hydrogen peroxide (R07981, EC 1.7.3.3). Catalysed by urate oxidase: 140166567.
- Acrylic acid <=> Acrylamide. Acrylic acid + Ammonia <=> Acrylamide + H2O (R05551, EC 3.5.1.4). Catalysed by amidase: 140147817, 140147858, 140147859, 140147862, 140147864, 140147865, 140147866, 140149268, 140163479, 140163480, 140163481, 140164734.
- 3'-Phosphoadenylyl sulfate <=> Adenylyl sulfate. 3'-Phosphoadenylyl sulfate + H2O <=> Adenylyl sulfate + Orthophosphate (R00508, EC 3.1.3.7). Catalysed by 3'(2'), 5'-bisphosphate nucleotidase: 140153770; Golgi-resident PAP phosphatase: 140140012.
- Sulfite <=> Sulfate. Sulfite + Oxygen + H2O <=> Sulfate + Hydrogen peroxide (R00533, EC 1.8.3.1). Catalysed by sulfite oxidase: 140146766.
- Hydrogen sulfide <=> S-Sulfanylglutathione. Hydrogen sulfide + Glutathione + Quinone <=> S-Sulfanylglutathione + Hydroquinone (R11929, EC 1.8.5.8). Catalysed by eukaryotic sulfide quinone oxidoreductase: 140137292.
- S-Sulfanylglutathione <=> Sulfite. S-Sulfanylglutathione + Oxygen + H2O <=> Glutathione + Sulfite (R08678, EC 1.13.11.18). Catalysed by sulfur dioxygenase: 140148529.
- Methanethiol <=> Hydrogen sulfide. Methanethiol + Oxygen + H2O <=> Hydrogen sulfide + Formaldehyde + Hydrogen peroxide (R01851, EC 1.8.3.4). Catalysed by methanethiol oxidase: 140142862.
- Thiosulfate <=> Sulfite. Thiosulfate + Cyanide ion <=> Sulfite + Thiocyanate (R01931, EC 2.8.1.1). Catalysed by thiosulfate/3-mercaptopyruvate sulfurtransferase: 140151360.
- Carbamoyl phosphate <=> Ammonia + CO2. 2 ATP + Ammonia + CO2 + H2O <=> 2 ADP + Orthophosphate + Carbamoyl phosphate (R00149, EC 6.3.4.16). Catalysed by carbamoyl-phosphate synthase (ammonia): 140153299.
- D-Glucose 1-phosphate <=> UDP-glucose. UTP + D-Glucose 1-phosphate <=> Diphosphate + UDP-glucose (R00289, EC 2.7.7.9). Catalysed by UTP--glucose-1-phosphate uridylyltransferase: 140152515.
- UDP-glucose <=> UDP-glucuronate. UDP-glucose + H2O + 2 NAD+ <=> UDP-glucuronate + 2 NADH + 2 H+ (R00286, EC 1.1.1.22). Catalysed by UDPglucose 6-dehydrogenase: 140171347.
- O-Phospho-L-serine <=> L-Serine. O-Phospho-L-serine + H2O <=> L-Serine + Orthophosphate (R00582, EC 3.1.3.3). Catalysed by phosphoserine phosphatase: 140155960.
- Ethanol <=> Acetaldehyde. Ethanol + NADP+ <=> Acetaldehyde + NADPH + H+ (R00746, EC 1.1.1.2). Catalysed by alcohol dehydrogenase (NADP+): 140135888.
- Ethanol <=> Acetaldehyde. Ethanol + NAD+ <=> Acetaldehyde + NADH + H+ (R00754, EC 1.1.1.1). Catalysed by S-(hydroxymethyl)glutathione dehydrogenase / alcohol dehydrogenase: 140171712.
- D-Fructose <=> D-Fructose 1-phosphate. ATP + D-Fructose <=> ADP + D-Fructose 1-phosphate (R00866, EC 2.7.1.3). Catalysed by ketohexokinase: 140158606.
- D-Fructose 1-phosphate <=> Glycerone phosphate. D-Fructose 1-phosphate <=> Glycerone phosphate + D-Glyceraldehyde (R02568, EC 4.1.2.13). Catalysed by fructose-bisphosphate aldolase, class I: 140155538.
- alpha-D-Glucose <=> beta-D-Glucose (R01602, EC 5.1.3.3). Catalysed by aldose 1-epimerase: 140152737.
- D-Glucono-1,5-lactone <=> D-Gluconic acid. D-Glucono-1,5-lactone + H2O <=> D-Gluconic acid (R01519, EC 3.1.1.17). Catalysed by gluconolactonase: 140169436.
- D-Glucose 1-phosphate <=> alpha-D-Glucose 6-phosphate (R00959, EC 5.4.2.2). Catalysed by phosphoglucomutase: 140167987; phosphoglucomutase / phosphopentomutase: 140161389.
- Butanoyl-CoA <=> Crotonoyl-CoA. Butanoyl-CoA + FAD <=> FADH2 + Crotonoyl-CoA (R01175, EC 1.3.8.1). Catalysed by butyryl-CoA dehydrogenase: 140164889.
- myo-Inositol <=> 2,4,6/3,5-Pentahydroxycyclohexanone. myo-Inositol + NAD+ <=> 2,4,6/3,5-Pentahydroxycyclohexanone + NADH + H+ (R01183, EC 1.1.1.18). Catalysed by myo-inositol 2-dehydrogenase / D-chiro-inositol 1-dehydrogenase: 140154566, 140155503.
- Benzoyl phosphate <=> Benzoate. Benzoyl phosphate + H2O <=> Benzoate + Orthophosphate (R01421, EC 3.6.1.7). Catalysed by acylphosphatase: 140153326.
- D-Glucuronate <=> D-Glucuronate 1-phosphate. ATP + D-Glucuronate <=> ADP + D-Glucuronate 1-phosphate (R01476, EC 2.7.1.43). Catalysed by glucuronokinase: 140170193.
- Pyridoxamine <=> Pyridoxal. Pyridoxamine + H2O + Oxygen <=> Pyridoxal + Ammonia + Hydrogen peroxide (R01710, EC 1.4.3.5). Catalysed by pyridoxamine 5'-phosphate oxidase: 140163160.
- Pyridoxine <=> Pyridoxal. Pyridoxine + Oxygen <=> Pyridoxal + Hydrogen peroxide (R01711, EC 1.4.3.5). Catalysed by pyridoxamine 5'-phosphate oxidase: 140163160.
- L-Threonine <=> Glycine. L-Threonine <=> Glycine + Acetaldehyde (R00751, EC 4.1.2.48). Catalysed by threonine aldolase: 140165002.
- epsilon-Caprolactone <=> 6-Hydroxyhexanoic acid. epsilon-Caprolactone + H2O <=> 6-Hydroxyhexanoic acid (R03751, EC 3.1.1.17). Catalysed by gluconolactonase: 140169436.
- 6-Hydroxyhexanoic acid <=> Adipate semialdehyde. 6-Hydroxyhexanoic acid + NADP+ <=> Adipate semialdehyde + NADPH + H+ (R05231, EC 1.1.1.2). Catalysed by alcohol dehydrogenase (NADP+): 140135888.
- 3-Hydroxy-3-(4-methylpent-3-en-1-yl)glutaryl-CoA <=> 7-Methyl-3-oxo-6-octenoyl-CoA. 3-Hydroxy-3-(4-methylpent-3-en-1-yl)glutaryl-CoA <=> 7-Methyl-3-oxo-6-octenoyl-CoA + Acetate (R08090, EC 4.1.3.4). Catalysed by hydroxymethylglutaryl-CoA lyase: 140149215.
- 3-Hydroxy-5-methylhex-4-enoyl-CoA <=> 5-Methyl-3-oxo-4-hexenoyl-CoA. 3-Hydroxy-5-methylhex-4-enoyl-CoA + NAD+ <=> 5-Methyl-3-oxo-4-hexenoyl-CoA + NADH + H+ (R08094, EC 1.1.1.35). Catalysed by 3-hydroxyacyl-CoA dehydrogenase: 140171435.
- O-Phospho-L-serine <=> 3-Phosphonooxypyruvate. O-Phospho-L-serine + 2-Oxoglutarate <=> 3-Phosphonooxypyruvate + L-Glutamate (R04173, EC 2.6.1.52). Catalysed by phosphoserine aminotransferase: 140142448.
- Chloroacetaldehyde <=> Chloroacetic acid. Chloroacetaldehyde + NAD+ + H2O <=> Chloroacetic acid + NADH + H+ (R05286, EC 1.2.1.3). Catalysed by aldehyde dehydrogenase (NAD+): 140137791, 140165712.
- trans-3-Chloro-2-propene-1-ol <=> trans-3-Chloroallyl aldehyde. trans-3-Chloro-2-propene-1-ol + NAD+ <=> trans-3-Chloroallyl aldehyde + NADH + H+ (R05233, EC 1.1.1.1). Catalysed by S-(hydroxymethyl)glutathione dehydrogenase / alcohol dehydrogenase: 140171712.
- trans-3-Chloroallyl aldehyde <=> trans-3-Chloroacrylic acid. trans-3-Chloroallyl aldehyde + H2O <=> trans-3-Chloroacrylic acid + 2 H+ (R05237, EC 1.2.1.3). Catalysed by aldehyde dehydrogenase (NAD+): 140137791, 140165712.
- cis-3-Chloro-2-propene-1-ol <=> cis-3-Chloroallyl aldehyde. cis-3-Chloro-2-propene-1-ol + NAD+ <=> cis-3-Chloroallyl aldehyde + NADH + H+ (R05234, EC 1.1.1.1). Catalysed by S-(hydroxymethyl)glutathione dehydrogenase / alcohol dehydrogenase: 140171712.
- cis-3-Chloroallyl aldehyde <=> cis-3-Chloroacrylic acid. cis-3-Chloroallyl aldehyde + H2O <=> cis-3-Chloroacrylic acid + 2 H+ (R05238, EC 1.2.1.3). Catalysed by aldehyde dehydrogenase (NAD+): 140137791, 140165712.
- 1-Hydroxymethylnaphthalene <=> 1-Naphthaldehyde. 1-Hydroxymethylnaphthalene + NAD+ <=> 1-Naphthaldehyde + NADH + H+ (R06917, EC 1.1.1.1). Catalysed by S-(hydroxymethyl)glutathione dehydrogenase / alcohol dehydrogenase: 140171712.
- (2-Naphthyl)methanol <=> 2-Naphthaldehyde. (2-Naphthyl)methanol + NAD+ <=> 2-Naphthaldehyde + NADH + H+ (R06927, EC 1.1.1.1). Catalysed by S-(hydroxymethyl)glutathione dehydrogenase / alcohol dehydrogenase: 140171712.
- 2-Phenylacetamide <=> Phenylacetic acid. 2-Phenylacetamide + H2O <=> Phenylacetic acid + Ammonia (R02540, EC 3.5.1.4). Catalysed by amidase: 140147817, 140147858, 140147859, 140147862, 140147864, 140147865, 140147866, 140149268, 140163479, 140163480, 140163481, 140164734.
- Benzamide <=> Benzoate. Benzamide + H2O <=> Benzoate + Ammonia (R05590, EC 3.5.1.4). Catalysed by amidase: 140147817, 140147858, 140147859, 140147862, 140147864, 140147865, 140147866, 140149268, 140163479, 140163480, 140163481, 140164734.
- Citronellyl-CoA <=> Geranoyl-CoA. Citronellyl-CoA + Acceptor <=> Geranoyl-CoA + Reduced acceptor (R08089, EC 1.3.99.-). Catalysed by citronellyl-CoA dehydrogenase: 140142689.
- L-Fucose <=> L-Fucono-1,5-lactone. L-Fucose + NAD+ <=> L-Fucono-1,5-lactone + NADH + H+ (R08926, EC 1.1.1.122). Catalysed by D-threo-aldose 1-dehydrogenase: 140165645.
- L-Fuconate <=> 2-Dehydro-3-deoxy-L-fuconate. L-Fuconate <=> 2-Dehydro-3-deoxy-L-fuconate + H2O (R03688, EC 4.2.1.68). Catalysed by L-fuconate dehydratase: 140147699.
- 1D-chiro-Inositol <=> 1-Keto-D-chiro-inositol. 1D-chiro-Inositol + NAD+ <=> 1-Keto-D-chiro-inositol + NADH + H+ (R09951, EC 1.1.1.369). Catalysed by myo-inositol 2-dehydrogenase / D-chiro-inositol 1-dehydrogenase: 140154566, 140155503.

## Other genes on the map
- 140148160: L-fucose mutarotase [K02431; EC 5.1.3.29]
- 140168568: dihydrolipoamide dehydrogenase-binding protein of pyruvate dehydrogenase complex [K13997]

## Modules complete in this genome
- Pentose phosphate pathway (Pentose phosphate cycle) (M00004)
- Pentose phosphate pathway, oxidative phase, glucose-6P => ribulose-5P (M00006)
- Pentose phosphate pathway, non-oxidative phase, fructose-6P => ribose-5P (M00007)
